phaeogem Phytophthora infestans: gluconeogenesis II (Methanobacterium thermoautotrophicum)
Organism: Phytophthora infestans
10 reactions and 55 genes.

1. 2-Phospho-D-glycerate hydro-lyase (2PGADEHYDRAT-RXN)
   2-phospho-D-glycerate <=> phosphoenolpyruvate + H2O  (cytosol)
   Genes: (PITG_03700T0 and PITG_03698T0) or (PITG_16057T0) or (PITG_14195T0) or (PITG_20261T0)

2. phosphoenolpyruvate carboxylase (PEPCARBOX-RXN)
   phosphoenolpyruvate + hydrogencarbonate => phosphate + oxaloacetate  (cytosol)
   Genes: PITG_00165T0

3. ATP:pyruvate O2-phosphotransferase (PEPDEPHOS-RXN)
   H+ + phosphoenolpyruvate + ADP => ATP + pyruvate  (cytosol)
   Genes: (PITG_07405T0) or (PITG_09393T0 and PITG_09394T0 and PITG_09400T0) or (PITG_16335T0) or (PITG_02757T0)

4. pyruvate oxidoreductase (PYRUFLAVREDUCT-RXN)
   pyruvate + CoA + 2 an oxidized ferredoxin [iron-sulfur] cluster <=> acetyl-CoA + CO2 + 2 a reduced ferredoxin [iron-sulfur] cluster + H+  (cytosol)
   Genes: PITG_20073T0 and PITG_19263T0

5. Pyruvate:carbon-dioxide ligase (ADP-forming) (PYRUVATE-CARBOXYLASE-RXN)
   pyruvate + hydrogencarbonate + ATP => H+ + oxaloacetate + ADP + phosphate  (cytosol)
   Genes: (PITG_06448T0) or (PITG_06449T0)

6. 2-Phospho-D-glycerate 2,3-phosphomutase (3PGAREARR-RXN)
   2-phospho-D-glycerate <=> 3-phospho-D-glycerate  (cytosol)
   Genes: (PITG_09449T0) or (PITG_07400T0) or (PITG_13749T0) or (PITG_03792T0) or (PITG_20694T0) or (PITG_17966T0)

7. 1,6-Diphosphofructose aldolase (F16ALDOLASE-RXN)
   β-D-fructofuranose 1,6-bisphosphate <=> D-glyceraldehyde 3-phosphate + glycerone phosphate  (cytosol)
   Genes: (PITG_07914T0) or (PITG_15138T0) or (PITG_03643T0) or (PITG_02785T0 and PITG_02786T0) or (PITG_18473T0 and PITG_01043T0)

8. D-Glyceraldehyde-3-phosphate ketol-isomerase (TRIOSEPISOMERIZATION-RXN)
   D-glyceraldehyde 3-phosphate <=> glycerone phosphate  (cytosol)
   Genes: (PITG_09402T0) or (PITG_13116T0 and PITG_03078T0) or (PITG_16048T0) or (PITG_19961T0) or (PITG_00132T0)

9. beta-D-Glucose 6-phosphate ketol-isomerase (PGLUCISOM-RXN)
   α-D-glucose 6-phosphate <=> β-D-fructofuranose 6-phosphate  (cytosol)
   Genes: (PITG_16459T0) or (PITG_01862T0)

10. Carbonic acid hydro-lyase (RXN0-5224)
   hydrogencarbonate + H+ <=> CO2 + H2O  (cytosol)
   Genes: (PITG_19282T0) or (PITG_08497T0) or (PITG_01945T0) or (PITG_17845T0 and PITG_17837T0 and PITG_01908T0 and PITG_21981T0 and PITG_17848T0 and PITG_17844T0 and PITG_17808T0 and PITG_14412T0 and PITG_17846T0 and PITG_17842T0 and PITG_18284T0 and PITG_21980T0) or (PITG_00674T0 and PITG_00682T0 and PITG_00673T0) or (PITG_17845T0 and PITG_08497T0 and PITG_17837T0 and PITG_01908T0 and PITG_21981T0 and PITG_17848T0 and PITG_17844T0 and PITG_17808T0 and PITG_14412T0 and PITG_17846T0 and PITG_17842T0 and PITG_18284T0 and PITG_21980T0)

Genes: PITG_03700T0, PITG_03698T0, PITG_16057T0, PITG_14195T0, PITG_20261T0, PITG_09449T0, PITG_07400T0, PITG_13749T0, PITG_03792T0, PITG_20694T0, PITG_17966T0, PITG_07914T0, PITG_15138T0, PITG_03643T0, PITG_02785T0, PITG_02786T0, PITG_18473T0, PITG_01043T0, PITG_00165T0, PITG_07405T0, PITG_09393T0, PITG_09394T0, PITG_09400T0, PITG_16335T0, PITG_02757T0, PITG_16459T0, PITG_01862T0, PITG_20073T0, PITG_19263T0, PITG_06448T0, PITG_06449T0, PITG_19282T0, PITG_08497T0, PITG_01945T0, PITG_17845T0, PITG_17837T0, PITG_01908T0, PITG_21981T0, PITG_17848T0, PITG_17844T0, PITG_17808T0, PITG_14412T0, PITG_17846T0, PITG_17842T0, PITG_18284T0, PITG_21980T0, PITG_00674T0, PITG_00682T0, PITG_00673T0, PITG_09402T0, PITG_13116T0, PITG_03078T0, PITG_16048T0, PITG_19961T0, PITG_00132T0